One subsystem of AGORA2 Clostridium indolis DSM 755, a genome-scale metabolic model of Clostridium indolis DSM 755, version 2.01: 13 reactions and 46 genes.

- D-Fructose 1-phosphate ⇌ Dihydroxyacetone phosphate + D-Glyceraldehyde in the cytosol. D-Fructose 1-Phosphate D-Glyceraldehyde-3-Phosphate-Lyase (EC 4.1.2.13), encoded by g.209340.CDS.1692 or g.209340.CDS.2632 or g.209340.CDS.1270 or g.209340.CDS.0 or g.209340.CDS.1275 or g.209340.CDS.1345 or g.209340.CDS.5851 or g.209340.CDS.3407 or g.209340.CDS.5505 or g.209340.CDS.5961. Rhea 30854; KEGG R02568; MetaNetX MNXR99460.
- L-Rhamnulose 1-phosphate ⇌ Dihydroxyacetone phosphate + (S)-lactaldehyde in the cytosol. Rhamnulose-1-phosphate aldolase (EC 4.1.2.19), encoded by g.209340.CDS.916. MetaNetX MNXR84117.
- ATP + D-Glyceraldehyde → ADP + Glyceraldehyde 3-phosphate + H+ in the cytosol. Triokinase (EC 2.7.1.28), encoded by g.209340.CDS.4583 or g.209340.CDS.823. KEGG R01059; MetaNetX MNXR104940.
- ATP + L-fucose → ADP + L-Fucose 1-phosphate + H+ in the cytosol. Fucokinase (EC 2.7.1.52), encoded by g.209340.CDS.5703 or g.209340.CDS.2770 or g.209340.CDS.792 or g.209340.CDS.4328 or g.209340.CDS.5306. MetaNetX MNXR99595.
- D-Mannitol 1-phosphate + NAD+ ⇌ D-Fructose 6-phosphate + H+ + NADH in the cytosol. mannitol-1-phosphate 5-dehydrogenase (EC 1.1.1.17), no gene assigned. MetaNetX MNXR83262.
- D-Mannose 6-phosphate ⇌ D-Fructose 6-phosphate in the cytosol. Mannose-6-Phosphate Isomerase (EC 5.3.1.8), encoded by (g.209340.CDS.3204 or g.209340.CDS.3572 or g.209340.CDS.468 or g.209340.CDS.5813 or g.209340.CDS.389 or g.209340.CDS.367 or g.209340.CDS.1963 or g.209340.CDS.5357 or g.209340.CDS.2757 or g.209340.CDS.438 or g.209340.CDS.756) or g.209340.CDS.2988. KEGG R01819; MetaNetX MNXR101382.
- H2O + mannotriose (beta-1,4) ⇌ D-Galactose + Melibiose in the cytosol. Alpha-galactosidase (EC 3.2.1.22), encoded by g.209340.CDS.1164 or g.209340.CDS.147 or g.209340.CDS.1746 or g.209340.CDS.5738 or g.209340.CDS.1678 or g.209340.CDS.5857. MetaNetX MNXR79744.
- L-Rhamnose ⇌ L-Rhamnulose in the cytosol. L-rhamnose isomerase (EC 5.3.1.14), encoded by g.209340.CDS.817 or g.209340.CDS.817. MetaNetX MNXR4630.
- ATP + L-Rhamnulose → ADP + H+ + L-Rhamnulose 1-phosphate in the cytosol. rhamnulokinase (EC 2.7.1.5), encoded by g.209340.CDS.5728 or g.209340.CDS.575. MetaNetX MNXR4631.
- NAD+ + D-glucitol → D-Fructose + H+ + NADH in the cytosol. D-Sorbitol Dehydrogenase (D-Fructose Producing) (EC 1.1.1.14, 1.1.1.15), encoded by g.209340.CDS.4243. KEGG R00875; MetaNetX MNXR104283.
- ATP + D-Fructose → ADP + D-Fructose 6-phosphate + H+ in the cytosol. Hexokinase (D-Fructose:ATP) (EC 2.7.1.1, 2.7.1.4), encoded by g.209340.CDS.3722. KEGG R00867; MetaNetX MNXR100614.
- D-glucose ⇌ D-Fructose in the cytosol. xylose isomerase (EC 5.3.1.5), encoded by g.209340.CDS.3178 or g.209340.CDS.2234 or g.209340.CDS.1439. MetaNetX MNXR93649.
- NADPH + L-Sorbose 1-phosphate ⇌ NADP+ + D-Sorbitol 6-phosphate in the cytosol. L-sorbose 1-phosphate reductase (EC 1.1.1.-), encoded by g.209340.CDS.1926 or g.209340.CDS.2001. MetaNetX MNXR59462.

Subsystem: Fructose and mannose metabolism